Transport reactions in Homo sapiens (part 3 of 14)
Subsystem of ecModel_batch (SysBioChalmers/EnzymeConstrained_humanModels), a genome-scale metabolic model of Homo sapiens. It holds 3343 reactions and 349 genes.

- glycine [cytosol] + tryptophan [extracellular] → glycine [extracellular] + tryptophan [cytosol]. HMR_5462, encoded by SLC7A5.
- alanine [cytosol] + glycine [extracellular] → alanine [extracellular] + glycine [cytosol]. HMR_5458, encoded by SLC7A5 or SLC3A2.
- alanine [extracellular] → alanine [cytosol]. HMR_5077, encoded by SLC7A2 or SLC7A5 or SLC36A1 or SLC7A1 or SLC43A1 or SLC7A7 or SLC43A2.
- alanine [cytosol] + glutamine [extracellular] → alanine [extracellular] + glutamine [cytosol]. HMR_5473, encoded by SLC7A5 or SLC3A2.
- alanine [extracellular] + Na+ [extracellular] → alanine [cytosol] + Na+ [cytosol]. HMR_5305, encoded by SLC7A2 or SLC1A5 or SLC38A1 or SLC1A4 or SLC38A2 or SLC38A4 or SLC7A1.
- alanine [cytosol] + serine [extracellular] → alanine [extracellular] + serine [cytosol]. HMR_5474, encoded by SLC7A5.
- alanine [extracellular] + H+ [cytosol] + 2 Na+ [extracellular] → alanine [cytosol] + H+ [extracellular] + 2 Na+ [cytosol]. HMR_5307, encoded by SLC38A5.
- alanine [cytosol] + methionine [extracellular] → alanine [extracellular] + methionine [cytosol]. HMR_5475, encoded by SLC7A5.
- alanine [extracellular] + glycine [cytosol] + Na+ [extracellular] → alanine [cytosol] + glycine [extracellular] + Na+ [cytosol]. HMR_5602, encoded by SLC7A6 or SLC7A5.
- alanine [cytosol] + tryptophan [extracellular] → alanine [extracellular] + tryptophan [cytosol]. HMR_5476, encoded by SLC7A5.
- alanine [extracellular] + glutamine [cytosol] + Na+ [extracellular] → alanine [cytosol] + glutamine [extracellular] + Na+ [cytosol]. HMR_5603, encoded by SLC7A6 or SLC1A5.
- alanine [cytosol] + phenylalanine [extracellular] → alanine [extracellular] + phenylalanine [cytosol]. HMR_5477, encoded by SLC7A5.
- alanine [extracellular] + Na+ [extracellular] + serine [cytosol] → alanine [cytosol] + Na+ [cytosol] + serine [extracellular]. HMR_5604, encoded by SLC7A6 or SLC1A5 or SLC1A4.
- alanine [cytosol] + tyrosine [extracellular] → alanine [extracellular] + tyrosine [cytosol]. HMR_5478, encoded by SLC7A5.
- alanine [extracellular] + methionine [cytosol] + Na+ [extracellular] → alanine [cytosol] + methionine [extracellular] + Na+ [cytosol]. HMR_5605, encoded by SLC7A6 or SLC7A5.
- alanine [cytosol] + cysteine [extracellular] → alanine [extracellular] + cysteine [cytosol]. HMR_5479, encoded by SLC7A5.
- alanine [extracellular] + Na+ [extracellular] + tryptophan [cytosol] → alanine [cytosol] + Na+ [cytosol] + tryptophan [extracellular]. HMR_5606, encoded by SLC7A6 or SLC7A5.
- alanine [cytosol] + leucine [extracellular] → alanine [extracellular] + leucine [cytosol]. HMR_5480, encoded by SLC7A5.
- alanine [extracellular] + Na+ [extracellular] + phenylalanine [cytosol] → alanine [cytosol] + Na+ [cytosol] + phenylalanine [extracellular]. HMR_5607, encoded by SLC7A6 or SLC7A5.
- alanine [cytosol] + proline [extracellular] → alanine [extracellular] + proline [cytosol]. HMR_5481, encoded by SLC7A5.
- alanine [extracellular] + Na+ [extracellular] + tyrosine [cytosol] → alanine [cytosol] + Na+ [cytosol] + tyrosine [extracellular]. HMR_5608, encoded by SLC7A6 or SLC7A5.
- alanine [cytosol] + asparagine [extracellular] → alanine [extracellular] + asparagine [cytosol]. HMR_5482, encoded by SLC7A5.
- alanine [extracellular] + cysteine [cytosol] + Na+ [extracellular] → alanine [cytosol] + cysteine [extracellular] + Na+ [cytosol]. HMR_5609, encoded by SLC7A6 or SLC1A5 or SLC1A4.
- alanine [cytosol] + valine [extracellular] → alanine [extracellular] + valine [cytosol]. HMR_5483, encoded by SLC7A5.
- alanine [extracellular] + leucine [cytosol] + Na+ [extracellular] → alanine [cytosol] + leucine [extracellular] + Na+ [cytosol]. HMR_5610, encoded by SLC7A6 or SLC7A5.
- alanine [cytosol] + threonine [extracellular] → alanine [extracellular] + threonine [cytosol]. HMR_5484, encoded by SLC7A5.
- alanine [extracellular] + Na+ [extracellular] + proline [cytosol] → alanine [cytosol] + Na+ [cytosol] + proline [extracellular]. HMR_5611, encoded by SLC7A6 or SLC7A5.
- alanine [cytosol] + homoserine [extracellular] → alanine [extracellular] + homoserine [cytosol]. HMR_5485, encoded by SLC7A5.
- alanine [extracellular] + asparagine [cytosol] + Na+ [extracellular] → alanine [cytosol] + asparagine [extracellular] + Na+ [cytosol]. HMR_5612, encoded by SLC7A6 or SLC1A5.
- alanine [cytosol] + isoleucine [extracellular] → alanine [extracellular] + isoleucine [cytosol]. HMR_5486, encoded by SLC7A5.
- alanine [extracellular] + Na+ [extracellular] + valine [cytosol] → alanine [cytosol] + Na+ [cytosol] + valine [extracellular]. HMR_5613, encoded by SLC7A6 or SLC7A5.
- alanine [cytosol] + glycine [extracellular] + Na+ [extracellular] → alanine [extracellular] + glycine [cytosol] + Na+ [cytosol]. HMR_5587, encoded by SLC7A6 or SLC7A5.
- alanine [extracellular] + Na+ [extracellular] + threonine [cytosol] → alanine [cytosol] + Na+ [cytosol] + threonine [extracellular]. HMR_5614, encoded by SLC7A6 or SLC1A5 or SLC1A4.
- alanine [cytosol] + glutamine [extracellular] + Na+ [extracellular] → alanine [extracellular] + glutamine [cytosol] + Na+ [cytosol]. HMR_5618, encoded by SLC7A6 or SLC1A5.
- alanine [extracellular] + homoserine [cytosol] + Na+ [extracellular] → alanine [cytosol] + homoserine [extracellular] + Na+ [cytosol]. HMR_5615, encoded by SLC7A6 or SLC7A5.
- alanine [cytosol] + Na+ [extracellular] + serine [extracellular] → alanine [extracellular] + Na+ [cytosol] + serine [cytosol]. HMR_5633, encoded by SLC7A6 or SLC1A5 or SLC1A4.
- alanine [extracellular] + isoleucine [cytosol] + Na+ [extracellular] → alanine [cytosol] + isoleucine [extracellular] + Na+ [cytosol]. HMR_5616, encoded by SLC7A6 or SLC7A5.
- alanine [cytosol] + methionine [extracellular] + Na+ [extracellular] → alanine [extracellular] + methionine [cytosol] + Na+ [cytosol]. HMR_5648, encoded by SLC7A6 or SLC7A5.
- alanine [extracellular] + lysine [cytosol] + Na+ [extracellular] → alanine [cytosol] + lysine [extracellular] + Na+ [cytosol]. HMR_5832, encoded by SLC7A6.
- alanine [cytosol] + Na+ [extracellular] + tryptophan [extracellular] → alanine [extracellular] + Na+ [cytosol] + tryptophan [cytosol]. HMR_5663, encoded by SLC7A6 or SLC7A5.
- alanine [extracellular] + arginine [cytosol] + Na+ [extracellular] → alanine [cytosol] + arginine [extracellular] + Na+ [cytosol]. HMR_5833, encoded by SLC7A6.
- alanine [cytosol] + Na+ [extracellular] + phenylalanine [extracellular] → alanine [extracellular] + Na+ [cytosol] + phenylalanine [cytosol]. HMR_5678, encoded by SLC7A6.
- alanine [extracellular] + Na+ [extracellular] + ornithine [cytosol] → alanine [cytosol] + Na+ [cytosol] + ornithine [extracellular]. HMR_5834, encoded by SLC7A6.
- alanine [cytosol] + Na+ [extracellular] + tyrosine [extracellular] → alanine [extracellular] + Na+ [cytosol] + tyrosine [cytosol]. HMR_5693, encoded by SLC7A6.
- alanine [extracellular] + histidine [cytosol] + Na+ [extracellular] → alanine [cytosol] + histidine [extracellular] + Na+ [cytosol]. HMR_5835, encoded by SLC7A6.
- alanine [cytosol] + cysteine [extracellular] + Na+ [extracellular] → alanine [extracellular] + cysteine [cytosol] + Na+ [cytosol]. HMR_5708, encoded by SLC7A6 or SLC1A5 or SLC1A4.
- alanine [extracellular] + citrulline [cytosol] + Na+ [extracellular] → alanine [cytosol] + citrulline [extracellular] + Na+ [cytosol]. HMR_5836, encoded by SLC7A6.
- alanine [cytosol] + leucine [extracellular] + Na+ [extracellular] → alanine [extracellular] + leucine [cytosol] + Na+ [cytosol]. HMR_5723, encoded by SLC7A6.
- alanine [extracellular] + H+ [extracellular] → alanine [cytosol] + H+ [cytosol]. HMR_6372, encoded by SLC36A1 or SLC36A4.
- alanine [cytosol] + Na+ [extracellular] + proline [extracellular] → alanine [extracellular] + Na+ [cytosol] + proline [cytosol]. HMR_5738, encoded by SLC7A6.
- alanine [extracellular] + chloride [extracellular] + 2 Na+ [extracellular] → alanine [cytosol] + chloride [cytosol] + 2 Na+ [cytosol]. HMR_9591, encoded by SLC6A9.
- alanine [cytosol] + asparagine [extracellular] + Na+ [extracellular] → alanine [extracellular] + asparagine [cytosol] + Na+ [cytosol]. HMR_5753, encoded by SLC7A6 or SLC1A5.
- alanine [extracellular] + H+ [cytosol] + Na+ [extracellular] → alanine [cytosol] + H+ [extracellular] + Na+ [cytosol]. HMR 9605, encoded by SLC38A5.
- alanine [cytosol] + Na+ [extracellular] + valine [extracellular] → alanine [extracellular] + Na+ [cytosol] + valine [cytosol]. HMR_5768, encoded by SLC7A6.
- alanine [extracellular] + arginine [cytosol] + H+ [extracellular] → alanine [cytosol] + arginine [extracellular] + H+ [cytosol]. Transport of Alanine by Y+Lat1 Or Y+Lat2 with Symporter of H, encoded by (SLC7A6 and SLC3A2) or (SLC7A7 and SLC3A2).
- alanine [cytosol] + Na+ [extracellular] + threonine [extracellular] → alanine [extracellular] + Na+ [cytosol] + threonine [cytosol]. HMR_5783, encoded by SLC7A6 or SLC1A5 or SLC1A4.
- alanine [extracellular] + Na+ [extracellular] + trans-4-hydroxy-L-proline [cytosol] → alanine [cytosol] + Na+ [cytosol] + trans-4-hydroxy-L-proline [extracellular]. Transport of Hydroxy-Proline, encoded by SLC1A4.
- alanine [cytosol] + homoserine [extracellular] + Na+ [extracellular] → alanine [extracellular] + homoserine [cytosol] + Na+ [cytosol]. HMR_5798, encoded by SLC7A6.
- alanine [extracellular] + glycine [cytosol] → alanine [cytosol] + glycine [extracellular]. (reversible), encoded by SLC7A5 or SLC3A2.
- alanine [cytosol] + isoleucine [extracellular] + Na+ [extracellular] → alanine [extracellular] + isoleucine [cytosol] + Na+ [cytosol]. HMR_5813, encoded by SLC7A6.
- alanine [extracellular] + glutamine [cytosol] → alanine [cytosol] + glutamine [extracellular]. (reversible), encoded by SLC7A5 or SLC3A2.
- alanine [cytosol] → alanine [mitochondria]. HMR_5113, encoded by SFXN1.
- alanine [cytosol] + H+ [cytosol] → alanine [lysosome] + H+ [lysosome]. L-Alanine Reversible Transport via Proton Symport, Lysosomal (reversible), encoded by SLC36A1.
- alanine [lysosome] → alanine [cytosol]. HMR_5064, encoded by SLC36A1.
- 2 alanine [cytosol] + 4.4803e-06 prot_Q96KP4 [extracellular] → H2O [cytosol] + D-Alanyl-D-Alanine [cytosol]. Hydrolysis of Alanylalanine (reversible) (No1), encoded by CNDP2.
- H2O [cytosol] + D-Alanyl-D-Alanine [cytosol] + 4.4803e-06 prot_Q96KP4 [extracellular] → 2 alanine [cytosol]. Hydrolysis of Alanylalanine (No1), encoded by CNDP2.
- alanine [lysosome] + H+ [lysosome] → alanine [cytosol] + H+ [cytosol]. L-Alanine Reversible Transport via Proton Symport, Lysosomal, encoded by SLC36A1.
- glutamine [extracellular] + Na+ [extracellular] → glutamine [cytosol] + Na+ [cytosol]. HMR_5308, encoded by SLC1A5 or SLC38A1 or SLC38A2 or SLC38A4.
- glutamine [cytosol] → glutamine [extracellular]. HMR_5078, encoded by SLC7A2 or SLC7A5 or SLC36A1 or SLC7A1 or SLC43A1 or SLC7A7 or SLC43A2.
- glutamine [extracellular] + H+ [cytosol] + 2 Na+ [extracellular] → glutamine [cytosol] + H+ [extracellular] + 2 Na+ [cytosol]. HMR_5310, encoded by SLC38A5.
- glutamine [cytosol] + glycine [extracellular] → glutamine [extracellular] + glycine [cytosol]. HMR_5459, encoded by SLC7A5.
- cysteine [cytosol] + glutamine [extracellular] → cysteine [extracellular] + glutamine [cytosol]. HMR_5492, encoded by SLC7A5 and SLC3A2.
- cysteine [extracellular] → cysteine [cytosol]. HMR_5084, encoded by SLC7A2 or SLC7A5 or SLC36A1 or SLC7A1 or SLC43A1 or SLC7A7 or SLC43A2.
- cysteine [cytosol] + glycine [extracellular] → cysteine [extracellular] + glycine [cytosol]. HMR_5465, encoded by SLC7A5.
- asparagine [cytosol] + cysteine [extracellular] → asparagine [extracellular] + cysteine [cytosol]. HMR_5552, encoded by SLC7A5.
- asparagine [extracellular] → asparagine [cytosol]. HMR_5088, encoded by SLC7A2 or SLC7A5 or SLC36A1 or SLC7A1 or SLC43A1 or SLC7A7 or SLC43A2.
- asparagine [cytosol] + glycine [extracellular] → asparagine [extracellular] + glycine [cytosol]. HMR_5468, encoded by SLC7A5.
- asparagine [extracellular] + Na+ [extracellular] → asparagine [cytosol] + Na+ [cytosol]. HMR_5311, encoded by SLC38A1 or SLC38A2 or SLC38A4.
- asparagine [cytosol] + glutamine [extracellular] → asparagine [extracellular] + glutamine [cytosol]. HMR_5495, encoded by SLC7A5.
- asparagine [extracellular] + H+ [cytosol] + 2 Na+ [extracellular] → asparagine [cytosol] + H+ [extracellular] + 2 Na+ [cytosol]. HMR_5313, encoded by SLC38A5.
- asparagine [cytosol] + serine [extracellular] → asparagine [extracellular] + serine [cytosol]. HMR_5507, encoded by SLC7A5.
- asparagine [extracellular] + glycine [cytosol] + Na+ [extracellular] → asparagine [cytosol] + glycine [extracellular] + Na+ [cytosol]. HMR_5752, encoded by SLC7A6.
- asparagine [cytosol] + methionine [extracellular] → asparagine [extracellular] + methionine [cytosol]. HMR_5518, encoded by SLC7A5.
- asparagine [extracellular] + glutamine [cytosol] + Na+ [extracellular] → asparagine [cytosol] + glutamine [extracellular] + Na+ [cytosol]. HMR_5754, encoded by SLC7A6 or SLC1A5.
- asparagine [cytosol] + tryptophan [extracellular] → asparagine [extracellular] + tryptophan [cytosol]. HMR_5528, encoded by SLC7A5 or ABCA1.
- asparagine [extracellular] + Na+ [extracellular] + serine [cytosol] → asparagine [cytosol] + Na+ [cytosol] + serine [extracellular]. HMR_5755, encoded by SLC7A6 or SLC1A5.
- asparagine [cytosol] + phenylalanine [extracellular] → asparagine [extracellular] + phenylalanine [cytosol]. HMR_5537, encoded by SLC7A5 or ABCA1.
- asparagine [extracellular] + methionine [cytosol] + Na+ [extracellular] → asparagine [cytosol] + methionine [extracellular] + Na+ [cytosol]. HMR_5756, encoded by SLC7A6.
- asparagine [cytosol] + tyrosine [extracellular] → asparagine [extracellular] + tyrosine [cytosol]. HMR_5545, encoded by SLC7A5.
- asparagine [extracellular] + Na+ [extracellular] + tryptophan [cytosol] → asparagine [cytosol] + Na+ [cytosol] + tryptophan [extracellular]. HMR_5757, encoded by SLC7A6.
- asparagine [cytosol] + leucine [extracellular] → asparagine [extracellular] + leucine [cytosol]. HMR_5558, encoded by SLC7A5.
- asparagine [extracellular] + Na+ [extracellular] + phenylalanine [cytosol] → asparagine [cytosol] + Na+ [cytosol] + phenylalanine [extracellular]. HMR_5758, encoded by SLC7A6.
- asparagine [cytosol] + proline [extracellular] → asparagine [extracellular] + proline [cytosol]. HMR_5563, encoded by SLC7A5.
- asparagine [extracellular] + Na+ [extracellular] + tyrosine [cytosol] → asparagine [cytosol] + Na+ [cytosol] + tyrosine [extracellular]. HMR_5759, encoded by SLC7A6.
- asparagine [cytosol] + valine [extracellular] → asparagine [extracellular] + valine [cytosol]. HMR_5568, encoded by SLC7A5.
- asparagine [extracellular] + cysteine [cytosol] + Na+ [extracellular] → asparagine [cytosol] + cysteine [extracellular] + Na+ [cytosol]. HMR_5760, encoded by SLC7A6 or SLC1A5.
- asparagine [cytosol] + threonine [extracellular] → asparagine [extracellular] + threonine [cytosol]. HMR_5569, encoded by SLC7A5.
- asparagine [extracellular] + leucine [cytosol] + Na+ [extracellular] → asparagine [cytosol] + leucine [extracellular] + Na+ [cytosol]. HMR_5761, encoded by SLC7A6.
- asparagine [cytosol] + homoserine [extracellular] → asparagine [extracellular] + homoserine [cytosol]. HMR_5570, encoded by SLC7A5.
- asparagine [extracellular] + Na+ [extracellular] + proline [cytosol] → asparagine [cytosol] + Na+ [cytosol] + proline [extracellular]. HMR_5762, encoded by SLC7A6.
- asparagine [cytosol] + isoleucine [extracellular] → asparagine [extracellular] + isoleucine [cytosol]. HMR_5571, encoded by SLC7A5.
- asparagine [extracellular] + Na+ [extracellular] + valine [cytosol] → asparagine [cytosol] + Na+ [cytosol] + valine [extracellular]. HMR_5763, encoded by SLC7A6.
- asparagine [cytosol] + glycine [extracellular] + Na+ [extracellular] → asparagine [extracellular] + glycine [cytosol] + Na+ [cytosol]. HMR_5597, encoded by SLC7A6 or SLC7A5.
- asparagine [extracellular] + Na+ [extracellular] + threonine [cytosol] → asparagine [cytosol] + Na+ [cytosol] + threonine [extracellular]. HMR_5764, encoded by SLC7A6 or SLC1A5.
- asparagine [cytosol] + glutamine [extracellular] + Na+ [extracellular] → asparagine [extracellular] + glutamine [cytosol] + Na+ [cytosol]. HMR_5627, encoded by SLC7A6 or SLC1A5.
- asparagine [extracellular] + homoserine [cytosol] + Na+ [extracellular] → asparagine [cytosol] + homoserine [extracellular] + Na+ [cytosol]. HMR_5765, encoded by SLC7A6.
- asparagine [cytosol] + Na+ [extracellular] + serine [extracellular] → asparagine [extracellular] + Na+ [cytosol] + serine [cytosol]. HMR_5642, encoded by SLC7A6 or SLC1A5.
- asparagine [extracellular] + isoleucine [cytosol] + Na+ [extracellular] → asparagine [cytosol] + isoleucine [extracellular] + Na+ [cytosol]. HMR_5766, encoded by SLC7A6.
- asparagine [cytosol] + methionine [extracellular] + Na+ [extracellular] → asparagine [extracellular] + methionine [cytosol] + Na+ [cytosol]. HMR_5657, encoded by SLC7A6 or SLC7A5.
- asparagine [extracellular] + lysine [cytosol] + Na+ [extracellular] → asparagine [cytosol] + lysine [extracellular] + Na+ [cytosol]. HMR_5882, encoded by SLC7A6.
- asparagine [cytosol] + Na+ [extracellular] + tryptophan [extracellular] → asparagine [extracellular] + Na+ [cytosol] + tryptophan [cytosol]. HMR_5672, encoded by SLC7A6 or SLC7A5.
- arginine [cytosol] + asparagine [extracellular] + Na+ [extracellular] → arginine [extracellular] + asparagine [cytosol] + Na+ [cytosol]. HMR_5883, encoded by SLC7A6.
- arginine [extracellular] → arginine [cytosol]. HMR_5068, encoded by SLC7A2 or SLC38A4 or SLC7A1.
- arginine [cytosol] + lysine [extracellular] → arginine [extracellular] + lysine [cytosol]. HMR_5578, encoded by SLC7A6 or SLC7A5 or SLC3A2.
- arginine [extracellular] + chloride [extracellular] + 2 Na+ [extracellular] → arginine [cytosol] + chloride [cytosol] + 2 Na+ [cytosol]. HMR_9592, encoded by SLC6A9.
- arginine [cytosol] + ornithine [extracellular] → arginine [extracellular] + ornithine [cytosol]. HMR_5582, encoded by SLC7A6 or SLC7A5.
- arginine [extracellular] + putrescine [cytosol] → arginine [cytosol] + putrescine [extracellular]. Putrescine Export via Putrescine/Arginine Exchanger (EC 3.6.3.44), encoded by SLC7A7 and SLC3A2.
- arginine [cytosol] + histidine [extracellular] → arginine [extracellular] + histidine [cytosol]. HMR_5583, encoded by SLC7A6 or SLC7A5.
- arginine [extracellular] + N1-acetylspermidine [cytosol] → arginine [cytosol] + N1-acetylspermidine [extracellular]. Transport by Y+Lat-2 into Extracellular Space, encoded by SLC7A6 and SLC3A2.
- arginine [cytosol] + citrulline [extracellular] → arginine [extracellular] + citrulline [cytosol]. HMR_5584, encoded by SLC7A6 or SLC7A5.
- arginine [extracellular] + lysine [cytosol] → arginine [cytosol] + lysine [extracellular]. (reversible), encoded by SLC7A6 or SLC7A5 or SLC3A2.
- arginine [cytosol] + glycine [extracellular] + Na+ [extracellular] → arginine [extracellular] + glycine [cytosol] + Na+ [cytosol]. HMR_5828, encoded by SLC7A6.
- arginine [extracellular] + ornithine [cytosol] → arginine [cytosol] + ornithine [extracellular]. (reversible), encoded by SLC7A6 or SLC7A5.
- arginine [cytosol] + glutamine [extracellular] + Na+ [extracellular] → arginine [extracellular] + glutamine [cytosol] + Na+ [cytosol]. HMR_5838, encoded by SLC7A6.
- arginine [extracellular] + histidine [cytosol] → arginine [cytosol] + histidine [extracellular]. (reversible), encoded by SLC7A6 or SLC7A5.
- arginine [cytosol] + Na+ [extracellular] + serine [extracellular] → arginine [extracellular] + Na+ [cytosol] + serine [cytosol]. HMR_5843, encoded by SLC7A6.
- arginine [extracellular] + citrulline [cytosol] → arginine [cytosol] + citrulline [extracellular]. (reversible), encoded by SLC7A6 or SLC7A5.
- arginine [cytosol] + methionine [extracellular] + Na+ [extracellular] → arginine [extracellular] + methionine [cytosol] + Na+ [cytosol]. HMR_5848, encoded by SLC7A6.
- methionine [cytosol] → methionine [extracellular]. HMR_5073, encoded by SLC7A2 or SLC7A5 or SLC36A1 or SLC7A1 or SLC43A1 or SLC7A7 or SLC43A2.
- methionine [extracellular] + Na+ [extracellular] → methionine [cytosol] + Na+ [cytosol]. HMR_5324, encoded by SLC38A1 or SLC38A2 or SLC38A4 or SLC22A5.
- methionine [cytosol] + serine [extracellular] → methionine [extracellular] + serine [cytosol]. HMR_5500, encoded by SLC7A5.
- glutamine [cytosol] + methionine [extracellular] → glutamine [extracellular] + methionine [cytosol]. HMR_5488, encoded by SLC7A5.
- glutamine [extracellular] + glycine [cytosol] + Na+ [extracellular] → glutamine [cytosol] + glycine [extracellular] + Na+ [cytosol]. HMR_5617, encoded by SLC7A6 or SLC7A5.
- glutamine [cytosol] + serine [extracellular] → glutamine [extracellular] + serine [cytosol]. HMR_5487, encoded by SLC7A5 or SLC3A2.
- glutamine [extracellular] + Na+ [extracellular] + serine [cytosol] → glutamine [cytosol] + Na+ [cytosol] + serine [extracellular]. HMR_5619, encoded by SLC7A6 or SLC1A5.
- glutamine [cytosol] + tryptophan [extracellular] → glutamine [extracellular] + tryptophan [cytosol]. HMR_5489, encoded by SLC7A5.
- glutamine [extracellular] + methionine [cytosol] + Na+ [extracellular] → glutamine [cytosol] + methionine [extracellular] + Na+ [cytosol]. HMR_5620, encoded by SLC7A6 or SLC7A5.
- glutamine [cytosol] + phenylalanine [extracellular] → glutamine [extracellular] + phenylalanine [cytosol]. HMR_5490, encoded by SLC7A5.
- glutamine [extracellular] + Na+ [extracellular] + tryptophan [cytosol] → glutamine [cytosol] + Na+ [cytosol] + tryptophan [extracellular]. HMR_5621, encoded by SLC7A6 or SLC7A5.
- glutamine [cytosol] + tyrosine [extracellular] → glutamine [extracellular] + tyrosine [cytosol]. HMR_5491, encoded by SLC7A5.
- glutamine [extracellular] + Na+ [extracellular] + phenylalanine [cytosol] → glutamine [cytosol] + Na+ [cytosol] + phenylalanine [extracellular]. HMR_5622, encoded by SLC7A6 or SLC7A5.
- glutamine [cytosol] + leucine [extracellular] → glutamine [extracellular] + leucine [cytosol]. HMR_5493, encoded by SLC7A5.
- glutamine [extracellular] + Na+ [extracellular] + tyrosine [cytosol] → glutamine [cytosol] + Na+ [cytosol] + tyrosine [extracellular]. HMR_5623, encoded by SLC7A6 or SLC7A5.
- glutamine [cytosol] + proline [extracellular] → glutamine [extracellular] + proline [cytosol]. HMR_5494, encoded by SLC7A5.
- cysteine [cytosol] + glutamine [extracellular] + Na+ [extracellular] → cysteine [extracellular] + glutamine [cytosol] + Na+ [cytosol]. HMR_5624, encoded by SLC7A6 or SLC1A5.
- cysteine [extracellular] + glycine [cytosol] + Na+ [extracellular] → cysteine [cytosol] + glycine [extracellular] + Na+ [cytosol]. HMR_5707, encoded by SLC7A6.
- cysteine [cytosol] + serine [extracellular] → cysteine [extracellular] + serine [cytosol]. HMR_5504, encoded by SLC7A5.
- cysteine [extracellular] + glutamine [cytosol] + Na+ [extracellular] → cysteine [cytosol] + glutamine [extracellular] + Na+ [cytosol]. HMR_5709, encoded by SLC7A6 or SLC1A5 or SLC1A4.
- cysteine [cytosol] + methionine [extracellular] → cysteine [extracellular] + methionine [cytosol]. HMR_5515, encoded by SLC7A5.
- cysteine [extracellular] + Na+ [extracellular] + serine [cytosol] → cysteine [cytosol] + Na+ [cytosol] + serine [extracellular]. HMR_5710, encoded by SLC7A6 or SLC1A5 or SLC1A4.
- cysteine [cytosol] + tryptophan [extracellular] → cysteine [extracellular] + tryptophan [cytosol]. HMR_5525, encoded by SLC7A5.
- cysteine [extracellular] + methionine [cytosol] + Na+ [extracellular] → cysteine [cytosol] + methionine [extracellular] + Na+ [cytosol]. HMR_5711, encoded by SLC7A6.
- cysteine [cytosol] + phenylalanine [extracellular] → cysteine [extracellular] + phenylalanine [cytosol]. HMR_5534, encoded by SLC7A5 or ABCA1.
- cysteine [extracellular] + Na+ [extracellular] + tryptophan [cytosol] → cysteine [cytosol] + Na+ [cytosol] + tryptophan [extracellular]. HMR_5712, encoded by SLC7A6.
- cysteine [cytosol] + tyrosine [extracellular] → cysteine [extracellular] + tyrosine [cytosol]. HMR_5542, encoded by SLC7A5.
- cysteine [extracellular] + Na+ [extracellular] + phenylalanine [cytosol] → cysteine [cytosol] + Na+ [cytosol] + phenylalanine [extracellular]. HMR_5713, encoded by SLC7A6.
- cysteine [cytosol] + proline [extracellular] → cysteine [extracellular] + proline [cytosol]. HMR_5551, encoded by SLC7A5.
- cysteine [extracellular] + Na+ [extracellular] + tyrosine [cytosol] → cysteine [cytosol] + Na+ [cytosol] + tyrosine [extracellular]. HMR_5714, encoded by SLC7A6.
- cysteine [cytosol] + valine [extracellular] → cysteine [extracellular] + valine [cytosol]. HMR_5553, encoded by SLC7A5.
- cysteine [extracellular] + leucine [cytosol] + Na+ [extracellular] → cysteine [cytosol] + leucine [extracellular] + Na+ [cytosol]. HMR_5715, encoded by SLC7A6.
- cysteine [cytosol] + threonine [extracellular] → cysteine [extracellular] + threonine [cytosol]. HMR_5554, encoded by SLC7A5.
- cysteine [extracellular] + Na+ [extracellular] + proline [cytosol] → cysteine [cytosol] + Na+ [cytosol] + proline [extracellular]. HMR_5716, encoded by SLC7A6.
- cysteine [cytosol] + homoserine [extracellular] → cysteine [extracellular] + homoserine [cytosol]. HMR_5555, encoded by SLC7A5.
- asparagine [cytosol] + cysteine [extracellular] + Na+ [extracellular] → asparagine [extracellular] + cysteine [cytosol] + Na+ [cytosol]. HMR_5717, encoded by SLC7A6 or SLC1A5 or SLC1A4.
- asparagine [extracellular] + Na+ [extracellular] + ornithine [cytosol] → asparagine [cytosol] + Na+ [cytosol] + ornithine [extracellular]. HMR_5884, encoded by SLC7A6.
- asparagine [cytosol] + Na+ [extracellular] + phenylalanine [extracellular] → asparagine [extracellular] + Na+ [cytosol] + phenylalanine [cytosol]. HMR_5687, encoded by SLC7A6.
- asparagine [extracellular] + histidine [cytosol] + Na+ [extracellular] → asparagine [cytosol] + histidine [extracellular] + Na+ [cytosol]. HMR_5885, encoded by SLC7A6.
- asparagine [cytosol] + Na+ [extracellular] + tyrosine [extracellular] → asparagine [extracellular] + Na+ [cytosol] + tyrosine [cytosol]. HMR_5702, encoded by SLC7A6.
- asparagine [extracellular] + citrulline [cytosol] + Na+ [extracellular] → asparagine [cytosol] + citrulline [extracellular] + Na+ [cytosol]. HMR_5886, encoded by SLC7A6.
- asparagine [cytosol] + leucine [extracellular] + Na+ [extracellular] → asparagine [extracellular] + leucine [cytosol] + Na+ [cytosol]. HMR_5732, encoded by SLC7A6.
- asparagine [extracellular] + H+ [cytosol] + Na+ [extracellular] → asparagine [cytosol] + H+ [extracellular] + Na+ [cytosol]. HMR_6382, encoded by SLC38A5 or SLC38A1 or SLC38A2 or SLC38A4.
- asparagine [cytosol] + Na+ [extracellular] + proline [extracellular] → asparagine [extracellular] + Na+ [cytosol] + proline [cytosol]. HMR_5747, encoded by SLC7A6.
- asparagine [extracellular] + glycine [cytosol] → asparagine [cytosol] + glycine [extracellular]. (reversible), encoded by SLC7A5.
- asparagine [cytosol] + Na+ [extracellular] + valine [extracellular] → asparagine [extracellular] + Na+ [cytosol] + valine [cytosol]. HMR_5778, encoded by SLC7A6.
- asparagine [extracellular] + glutamine [cytosol] → asparagine [cytosol] + glutamine [extracellular]. (reversible), encoded by SLC7A5.
- asparagine [cytosol] + Na+ [extracellular] + threonine [extracellular] → asparagine [extracellular] + Na+ [cytosol] + threonine [cytosol]. HMR_5793, encoded by SLC7A6 or SLC1A5.
- asparagine [extracellular] + serine [cytosol] → asparagine [cytosol] + serine [extracellular]. (reversible), encoded by SLC7A5.
- asparagine [cytosol] + homoserine [extracellular] + Na+ [extracellular] → asparagine [extracellular] + homoserine [cytosol] + Na+ [cytosol]. HMR_5808, encoded by SLC7A6.
- asparagine [extracellular] + methionine [cytosol] → asparagine [cytosol] + methionine [extracellular]. (reversible), encoded by SLC7A5.
- asparagine [cytosol] + isoleucine [extracellular] + Na+ [extracellular] → asparagine [extracellular] + isoleucine [cytosol] + Na+ [cytosol]. HMR_5823, encoded by SLC7A6.
- asparagine [extracellular] + tryptophan [cytosol] → asparagine [cytosol] + tryptophan [extracellular]. (reversible), encoded by SLC7A5 or ABCA1.
- alanine [extracellular] + asparagine [cytosol] → alanine [cytosol] + asparagine [extracellular]. (reversible), encoded by SLC7A5.
- asparagine [extracellular] + phenylalanine [cytosol] → asparagine [cytosol] + phenylalanine [extracellular]. (reversible), encoded by SLC7A5 or ABCA1.
- Na+ [extracellular] + phenylalanine [extracellular] → Na+ [cytosol] + phenylalanine [cytosol]. HMR_5319, encoded by SLC7A2 or SLC38A1 or SLC38A2 or SLC38A4 or SLC7A1.
- phenylalanine [cytosol] → phenylalanine [extracellular]. HMR_5082, encoded by SLC7A2 or SLC7A5 or SLC36A1 or SLC7A1 or SLC43A1 or SLC7A7 or SLC43A2.
- glycine [cytosol] + phenylalanine [extracellular] → glycine [extracellular] + phenylalanine [cytosol]. HMR_5463, encoded by SLC7A5.
- glutamine [cytosol] + glycine [extracellular] + Na+ [extracellular] → glutamine [extracellular] + glycine [cytosol] + Na+ [cytosol]. HMR_5588, encoded by SLC7A6 or SLC7A5.
- glutamine [extracellular] + leucine [cytosol] + Na+ [extracellular] → glutamine [cytosol] + leucine [extracellular] + Na+ [cytosol]. HMR_5625, encoded by SLC7A6 or SLC7A5.
- glutamine [cytosol] + valine [extracellular] → glutamine [extracellular] + valine [cytosol]. HMR_5496, encoded by SLC7A5.
- glutamine [extracellular] + Na+ [extracellular] + proline [cytosol] → glutamine [cytosol] + Na+ [cytosol] + proline [extracellular]. HMR_5626, encoded by SLC7A6 or SLC7A5.
- glutamine [cytosol] + threonine [extracellular] → glutamine [extracellular] + threonine [cytosol]. HMR_5497, encoded by SLC7A5 or SLC3A2.
- glutamine [extracellular] + Na+ [extracellular] + valine [cytosol] → glutamine [cytosol] + Na+ [cytosol] + valine [extracellular]. HMR_5628, encoded by SLC7A6 or SLC7A5.
- glutamine [cytosol] + homoserine [extracellular] → glutamine [extracellular] + homoserine [cytosol]. HMR_5498, encoded by SLC7A5.
- glutamine [extracellular] + Na+ [extracellular] + threonine [cytosol] → glutamine [cytosol] + Na+ [cytosol] + threonine [extracellular]. HMR_5629, encoded by SLC7A6 or SLC1A5.
- glutamine [cytosol] + isoleucine [extracellular] → glutamine [extracellular] + isoleucine [cytosol]. HMR_5499, encoded by SLC7A5.
- glutamine [extracellular] + homoserine [cytosol] + Na+ [extracellular] → glutamine [cytosol] + homoserine [extracellular] + Na+ [cytosol]. HMR_5630, encoded by SLC7A6 or SLC7A5.
- glutamine [cytosol] + Na+ [extracellular] + serine [extracellular] → glutamine [extracellular] + Na+ [cytosol] + serine [cytosol]. HMR_5634, encoded by SLC7A6 or SLC1A5.
- glutamine [extracellular] + isoleucine [cytosol] + Na+ [extracellular] → glutamine [cytosol] + isoleucine [extracellular] + Na+ [cytosol]. HMR_5631, encoded by SLC7A6 or SLC7A5.
- glutamine [cytosol] + methionine [extracellular] + Na+ [extracellular] → glutamine [extracellular] + methionine [cytosol] + Na+ [cytosol]. HMR_5649, encoded by SLC7A6 or SLC7A5.
- glutamine [extracellular] + lysine [cytosol] + Na+ [extracellular] → glutamine [cytosol] + lysine [extracellular] + Na+ [cytosol]. HMR_5837, encoded by SLC7A6.
- glutamine [cytosol] + Na+ [extracellular] + tryptophan [extracellular] → glutamine [extracellular] + Na+ [cytosol] + tryptophan [cytosol]. HMR_5664, encoded by SLC7A6 or SLC7A5.
- glutamine [extracellular] + Na+ [extracellular] + ornithine [cytosol] → glutamine [cytosol] + Na+ [cytosol] + ornithine [extracellular]. HMR_5839, encoded by SLC7A6.
- glutamine [cytosol] + Na+ [extracellular] + phenylalanine [extracellular] → glutamine [extracellular] + Na+ [cytosol] + phenylalanine [cytosol]. HMR_5679, encoded by SLC7A6.
- glutamine [extracellular] + histidine [cytosol] + Na+ [extracellular] → glutamine [cytosol] + histidine [extracellular] + Na+ [cytosol]. HMR_5840, encoded by SLC7A6.
- glutamine [cytosol] + Na+ [extracellular] + tyrosine [extracellular] → glutamine [extracellular] + Na+ [cytosol] + tyrosine [cytosol]. HMR_5694, encoded by SLC7A6.
- citrulline [cytosol] + glutamine [extracellular] + Na+ [extracellular] → citrulline [extracellular] + glutamine [cytosol] + Na+ [cytosol]. HMR_5841, encoded by SLC7A6.
- citrulline [extracellular] → citrulline [cytosol]. (reversible), encoded by SLC7A2.
- citrulline [cytosol] → citrulline [extracellular]. HMR_4849, encoded by SLC7A2.
- citrulline [extracellular] + lysine [cytosol] → citrulline [cytosol] + lysine [extracellular]. (reversible), encoded by SLC7A6 or SLC7A5.
- citrulline [cytosol] + lysine [extracellular] → citrulline [extracellular] + lysine [cytosol]. HMR_5581, encoded by SLC7A6 or SLC7A5.
- citrulline [extracellular] + histidine [cytosol] → citrulline [cytosol] + histidine [extracellular]. (reversible), encoded by SLC7A6 or SLC7A5.
- citrulline [cytosol] + histidine [extracellular] → citrulline [extracellular] + histidine [cytosol]. HMR_5586, encoded by SLC7A6 or SLC7A5.
- histidine [cytosol] → histidine [extracellular]. HMR_5070, encoded by SLC7A2 or SLC7A5 or SLC36A1 or SLC7A1 or SLC43A1 or SLC7A7 or SLC43A2.
- histidine [extracellular] + Na+ [extracellular] → histidine [cytosol] + Na+ [cytosol]. HMR_5333, encoded by SLC38A2 or SLC38A4.
- histidine [cytosol] + lysine [extracellular] → histidine [extracellular] + lysine [cytosol]. HMR_5580, encoded by SLC7A6 or SLC7A5.
- H+ [cytosol] + histidine [extracellular] + Na+ [extracellular] → H+ [extracellular] + histidine [cytosol] + Na+ [cytosol]. HMR_6384, encoded by SLC38A5 or SLC38A2.
- histidine [cytosol] + ornithine [extracellular] → histidine [extracellular] + ornithine [cytosol]. HMR_5585, encoded by SLC7A6 or SLC7A5.
- chloride [extracellular] + histidine [extracellular] + 2 Na+ [extracellular] → chloride [cytosol] + histidine [cytosol] + 2 Na+ [cytosol]. HMR 9593, encoded by SLC6A9.
- glycine [extracellular] + histidine [cytosol] + Na+ [extracellular] → glycine [cytosol] + histidine [extracellular] + Na+ [cytosol]. HMR_5830, encoded by SLC7A6.
- glycine [cytosol] + tyrosine [extracellular] → glycine [extracellular] + tyrosine [cytosol]. HMR_5464, encoded by SLC7A5.
- glycine [extracellular] + Na+ [extracellular] + serine [cytosol] → glycine [cytosol] + Na+ [cytosol] + serine [extracellular]. HMR_5589, encoded by SLC7A6 or SLC7A5.
- glycine [cytosol] + leucine [extracellular] → glycine [extracellular] + leucine [cytosol]. HMR_5466, encoded by SLC7A5.
- glycine [extracellular] + methionine [cytosol] + Na+ [extracellular] → glycine [cytosol] + methionine [extracellular] + Na+ [cytosol]. HMR_5590, encoded by SLC7A6 or SLC7A5.
- glycine [cytosol] + proline [extracellular] → glycine [extracellular] + proline [cytosol]. HMR_5467, encoded by SLC7A5.
- glycine [extracellular] + Na+ [extracellular] + tryptophan [cytosol] → glycine [cytosol] + Na+ [cytosol] + tryptophan [extracellular]. HMR_5591, encoded by SLC7A6 or SLC7A5.
- glycine [cytosol] + valine [extracellular] → glycine [extracellular] + valine [cytosol]. HMR_5469, encoded by SLC7A5.
- glycine [extracellular] + Na+ [extracellular] + phenylalanine [cytosol] → glycine [cytosol] + Na+ [cytosol] + phenylalanine [extracellular]. HMR_5592, encoded by SLC7A6 or SLC7A5.
- glycine [cytosol] + threonine [extracellular] → glycine [extracellular] + threonine [cytosol]. HMR_5470, encoded by SLC7A5 or SLC3A2.
- glycine [extracellular] + Na+ [extracellular] + tyrosine [cytosol] → glycine [cytosol] + Na+ [cytosol] + tyrosine [extracellular]. HMR_5593, encoded by SLC7A6 or SLC7A5.
- glycine [cytosol] + homoserine [extracellular] → glycine [extracellular] + homoserine [cytosol]. HMR_5471, encoded by SLC7A5.
- cysteine [cytosol] + glycine [extracellular] + Na+ [extracellular] → cysteine [extracellular] + glycine [cytosol] + Na+ [cytosol]. HMR_5594, encoded by SLC7A6 or SLC7A5.
- cysteine [extracellular] + Na+ [extracellular] + valine [cytosol] → cysteine [cytosol] + Na+ [cytosol] + valine [extracellular]. HMR_5718, encoded by SLC7A6.
- cysteine [cytosol] + isoleucine [extracellular] → cysteine [extracellular] + isoleucine [cytosol]. HMR_5556, encoded by SLC7A5.
- cysteine [extracellular] + Na+ [extracellular] + threonine [cytosol] → cysteine [cytosol] + Na+ [cytosol] + threonine [extracellular]. HMR_5719, encoded by SLC7A6 or SLC1A5 or SLC1A4 or SLC7A11.
- cysteine [cytosol] + Na+ [extracellular] + serine [extracellular] → cysteine [extracellular] + Na+ [cytosol] + serine [cytosol]. HMR_5639, encoded by SLC7A6 or SLC1A5 or SLC1A4.
- cysteine [extracellular] + homoserine [cytosol] + Na+ [extracellular] → cysteine [cytosol] + homoserine [extracellular] + Na+ [cytosol]. HMR_5720, encoded by SLC7A6.
- cysteine [cytosol] + methionine [extracellular] + Na+ [extracellular] → cysteine [extracellular] + methionine [cytosol] + Na+ [cytosol]. HMR_5654, encoded by SLC7A6 or SLC7A5.
- cysteine [extracellular] + isoleucine [cytosol] + Na+ [extracellular] → cysteine [cytosol] + isoleucine [extracellular] + Na+ [cytosol]. HMR_5721, encoded by SLC7A6.
- cysteine [cytosol] + Na+ [extracellular] + tryptophan [extracellular] → cysteine [extracellular] + Na+ [cytosol] + tryptophan [cytosol]. HMR_5669, encoded by SLC7A6 or SLC7A5.
- cysteine [extracellular] + lysine [cytosol] + Na+ [extracellular] → cysteine [cytosol] + lysine [extracellular] + Na+ [cytosol]. HMR_5867, encoded by SLC7A6.